Model Exported from COBRA Toolbox (emilpaulitz/PCM): MetaCyc:malate-oxaloacetate shuttle II
Organism: an organism or community that the file does not name
4 reactions and 2 genes.

- Malate + Nicotinamide adenine dinucleotide + 0.00206286 prot_G00721 => Nicotinamide adenine dinucleotide - reduced + Oxaloacetate + H+, proton in the chloroplast. (S)-malate:NAD+ oxidoreductase (EC 1.1.1.37), encoded by ATYo_0_3G42890. Rhea 21432, 21433; KEGG R00342; MetaNetX MNXR101439.
- Nicotinamide adenine dinucleotide - reduced + Oxaloacetate + H+, proton + 0.0021426 prot_G00721 => Malate + Nicotinamide adenine dinucleotide in the chloroplast. (S)-malate:NAD+ oxidoreductase (reversible) (EC 1.1.1.37), encoded by ATYo_0_3G42890. Rhea 21432, 21433; KEGG R00342; MetaNetX MNXR101439.
- Nicotinamide adenine dinucleotide phosphate + Malate + 0.00736568 prot_G01391 => Nicotinamide adenine dinucleotide phosphate - reduced + Oxaloacetate + H+, proton in the chloroplast. (S)-malate:NADP+ oxidoreductase (EC 1.1.1.82), encoded by ATYo_0_5G57020. Rhea 10824, 10825; KEGG R00343; MetaNetX MNXR101444.
- Nicotinamide adenine dinucleotide phosphate - reduced + Oxaloacetate + H+, proton + 0.00736568 prot_G01391 => Nicotinamide adenine dinucleotide phosphate + Malate in the chloroplast. (S)-malate:NADP+ oxidoreductase (reversible) (EC 1.1.1.82), encoded by ATYo_0_5G57020. Rhea 10824, 10825; KEGG R00343; MetaNetX MNXR101444.

Genes: ATYo_0_3G42890, ATYo_0_5G57020